ipfasbml (Nexia23/Plasmodium_abs_FBA): Glycerophospholipid metabolism
Organism: Plasmodium falciparum 3D7
40 reactions and 18 genes.

- ATP + Choline <=> ADP + Choline phosphate in the cytoplasm. ATP:choline phosphotransferase (EC 2.7.1.32), encoded by CK [PF3D7_1401800].
- CTP + Choline phosphate <=> Diphosphate + CDP-choline in the cytoplasm. CTP:choline-phosphate cytidylyltransferase (EC 2.7.7.15), encoded by CCT [PF3D7_1316600].
- CDP-choline + 1,2-Diacyl-sn-glycerol <=> CMP + Phosphatidylcholine in the cytoplasm. CDP-choline:1,2-diacyl-sn-glycerol cholinephosphotransferase (EC 2.7.8.2), encoded by CEPT [PF3D7_0628300].
- H2O + Phosphatidylcholine => H+ + 1-Acyl-sn-glycero-3-phosphocholine + Carboxylate in the cytoplasm. phosphatidylcholine 2-acylhydrolase (EC 3.1.1.4), no gene assigned.
- H2O + 1-Acyl-sn-glycero-3-phosphocholine => H+ + Fatty acid + sn-glycero-3-Phosphocholine in the cytoplasm. 1-Acyl-sn-glycero-3-phosphocholine acylhydrolase (EC 3.1.1.5), encoded by PL [PF3D7_0629300].
- H2O + Phosphatidylcholine => 1-Acyl-sn-glycero-3-phosphocholine + Arachidonate in the cytoplasm. phosphatidylcholine 2-acylhydrolase (EC 3.1.1.4), no gene assigned.
- H2O + Phosphatidylcholine => 1-Acyl-sn-glycero-3-phosphocholine + (9Z,12Z,15Z)-Octadecatrienoic acid in the cytoplasm. rxn07649 (EC 3.1.1.4), no gene assigned.
- ATP + Ethanolamine <=> ADP + Ethanolamine phosphate in the cytoplasm. ATP:ethanolamine O-phosphotransferase (EC 2.7.1.82), encoded by EK [PF3D7_1124600].
- CTP + Ethanolamine phosphate <=> Diphosphate + CDP-ethanolamine in the cytoplasm. CTP:ethanolamine-phosphate cytidylyltransferase (EC 2.7.7.14), encoded by ECT [PF3D7_1347700].
- CDP-ethanolamine + 1,2-Diacyl-sn-glycerol <=> CMP + H+ + Phosphatidylethanolamine in the cytoplasm. CDPethanolamine:1,2-diacylglycerol ethanolaminephosphotransferase (EC 2.7.8.1), encoded by CEPT [PF3D7_0628300].
- 3 S-Adenosyl-L-methionine + Ethanolamine phosphate => 3 S-Adenosyl-L-homocysteine + 3 H+ + Choline phosphate in the cytoplasm. S-Adenosyl-L-methionine:(methyl)ethanolamine-phosphate N-methyltransferase (EC 2.1.1.103), encoded by PMT [PF3D7_1343000].
- CTP + Phosphatidate <=> Diphosphate + CDP-diacylglycerol in the cytoplasm. CTP:phosphatidate cytidyltransferase (EC 2.7.7.41), encoded by CDS [PF3D7_1409900].
- CDP-diacylglycerol + Phosphatidylglycerol <=> CMP + Cardiolipin in the cytoplasm. CDP-diacylglycerol:phosphatidylglycerol 3-phosphatidyltransferase (EC 2.7.8.-), encoded by CLS [PF3D7_0609400].
- 2 Phosphatidylglycerol <=> Glycerol + Cardiolipin in the cytoplasm. cardiolipin synthase (EC 2.7.8.-), encoded by CLS [PF3D7_0609400].
- NAD+ + sn-Glycerol 3-phosphate <=> NADH + H+ + Glycerone phosphate in the apicoplast. sn-Glycerol-3-phosphate:NAD+ 2-oxidoreductase (EC 1.1.1.8, 1.1.1.94), encoded by G3PDH [PF3D7_1114800].
- sn-Glycerol 3-phosphate + Acyl-[acyl-carrier protein] <=> Acyl-carrier protein + 1-Acyl-sn-glycerol 3-phosphate in the apicoplast. acyl-ACP:sn-glycerol-3-phosphate 1-O-acyltransferase (EC 2.3.1.15), encoded by G3PAT [PF3D7_1318200].
- NAD+ + sn-Glycerol 3-phosphate <=> NADH + H+ + Glycerone phosphate in the endoplasmic_reticulum. sn-Glycerol-3-phosphate:NAD+ 2-oxidoreductase (EC 1.1.1.8, 1.1.1.94), encoded by PF3D7_1216200.
- sn-Glycerol 3-phosphate + Acyl-[acyl-carrier protein] <=> Acyl-carrier protein + 1-Acyl-sn-glycerol 3-phosphate in the endoplasmic_reticulum. acyl-ACP:sn-glycerol-3-phosphate 1-O-acyltransferase (EC 2.3.1.15), encoded by GAT [PF3D7_1212500].
- Acyl-[acyl-carrier protein] + 1-Acyl-sn-glycerol 3-phosphate <=> Acyl-carrier protein + Phosphatidate in the endoplasmic_reticulum. acyl-ACP:1-acyl-sn-glycerol-3-phosphate 2-O-acyltransferase (EC 2.3.1.51), no gene assigned.
- CTP + Phosphatidate <=> CDP-diacylglycerol + Diphosphate in the endoplasmic_reticulum. CTP:phosphatidate cytidyltransferase (EC 2.7.7.41), encoded by CDS [PF3D7_1409900].
- sn-Glycerol 3-phosphate + CDP-diacylglycerol <=> CMP + Phosphatidylglycerophosphate in the endoplasmic_reticulum. CDP-diacylglycerol:sn-glycerol-3-phosphate 3-phosphatidyltransferase (EC 2.7.8.5), encoded by PGPS [PF3D7_0820200].
- H2O + Phosphatidylglycerophosphate => Orthophosphate + Phosphatidylglycerol in the endoplasmic_reticulum. Phosphatidylglycerophosphate phosphohydrolase (EC 3.1.3.27), no gene assigned.
- L-Serine + CDP-diacylglycerol <=> CMP + H+ + Phosphatidylserine in the endoplasmic_reticulum. CDP-diacylglycerol:L-serine 3-phosphatidyltransferase (EC 2.7.8.8), no gene assigned.
- H+ + Phosphatidylserine <=> CO2 + Phosphatidylethanolamine in the endoplasmic_reticulum. Phsophatidyl-L-serine carboxy-lyase (EC 4.1.1.65), encoded by PSD [PF3D7_0927900].
- CDP-ethanolamine + 1,2-Diacyl-sn-glycerol <=> CMP + H+ + Phosphatidylethanolamine in the endoplasmic_reticulum. CDPethanolamine:1,2-diacylglycerol ethanolaminephosphotransferase (EC 2.7.8.1), encoded by CEPT [PF3D7_0628300].
- Phosphatidylethanolamine + (GlcN)1(Ino(acyl)-P)1(Man)4(EtN)1(P)1 <=> 1,2-Diacyl-sn-glycerol + (GlcN)1(Ino(acyl)-P)1(Man)4(EtN)2(P)2 in the endoplasmic_reticulum. R05923_r, encoded by PIGO [PF3D7_1214100].
- CDP-choline + 1,2-Diacyl-sn-glycerol <=> CMP + Phosphatidylcholine in the endoplasmic_reticulum. CDP-choline:1,2-diacyl-sn-glycerol cholinephosphotransferase (EC 2.7.8.2), encoded by CEPT [PF3D7_0628300].
- L-Serine + Phosphatidylcholine <=> H+ + Choline + Phosphatidylserine in the endoplasmic_reticulum. rxn07255, encoded by PSS [PF3D7_1366800].
- ATP + Choline <=> ADP + Choline phosphate in the endoplasmic_reticulum. ATP:choline phosphotransferase (EC 2.7.1.32), encoded by CK [PF3D7_1401800].
- CTP + Choline phosphate <=> CDP-choline + Diphosphate in the endoplasmic_reticulum. CTP:choline-phosphate cytidylyltransferase (EC 2.7.7.15), encoded by CCT [PF3D7_1316600].
- 1,2-Diacyl-sn-glycerol + CTP + Ethanolamine phosphate <=> CMP + H+ + Phosphatidylethanolamine + Diphosphate in the endoplasmic_reticulum. lumpled CDP-ethanolamine (EC 2.7.8.1, 2.7.7.14), encoded by CEPT [PF3D7_0628300] and ECT [PF3D7_1347700].
- 1-Acyl-sn-glycerol 3-phosphate + 2,3-Dehydroacyl-CoA <=> CoA + Phosphatidate in the endoplasmic_reticulum. 2,3-Dehydroacyl-CoA:1-acyl-sn-glycerol-3-phosphate 2-O-acyltransferase (EC 2.3.1.51), no gene assigned.
- FAD + sn-Glycerol 3-phosphate <=> Glycerone phosphate + FADH2 in the mitochondrion. sn-Glycerol-3-phosphate:(acceptor) 2-oxidoreductase (EC 1.1.5.3), encoded by PF3D7_0306400.
- ATP + Ethanolamine <=> ADP + Ethanolamine phosphate in the endoplasmic_reticulum. ATP:ethanolamine O-phosphotransferase (EC 2.7.1.82), encoded by EK [PF3D7_1124600].
- CTP + Ethanolamine phosphate <=> CDP-ethanolamine + Diphosphate in the endoplasmic_reticulum. CTP:ethanolamine-phosphate cytidylyltransferase (EC 2.7.7.14), encoded by ECT [PF3D7_1347700].
- H2O + Glycerone phosphate <=> Orthophosphate + H+ + Glycerone in the cytoplasm. Glycerone phosphate phosphohydrolase (EC 3.1.3.1, 3.1.3.2), no gene assigned.
- H2O + 1,2-Diacyl-sn-glycerol => Fatty acid + 1-Acylglycerol in the cytoplasm. 1,2-diacyl-sn-glycerol acylhydrolase (EC 3.1.1.3), no gene assigned.
- H2O + 1,2-Diacyl-sn-glycerol => H+ + Fatty acid + 2-Acylglycerol in the cytoplasm. 1,2-Diacyl-sn-glycerol acylhydrolase (EC 3.1.1.3), no gene assigned.
- H2O + 1,2-Diacyl-sn-glycerol => Carboxylate + 1-Acylglycerol in the cytoplasm. Diacylglycerol acylhydrolase (EC 3.1.1.3, 3.1.1.79), no gene assigned.
- 1,2-Diacyl-sn-glycerol + 2,3-Dehydroacyl-CoA <=> CoA + Triacylglycerol in the cytoplasm. 2,3-Dehydroacyl-CoA:1,2-diacylglycerol O-acyltransferase (EC 2.3.1.20), no gene assigned.